AGORA2 Edwardsiella tarda ATCC 23685: Sulfur metabolism
Organism: Edwardsiella tarda ATCC 23685
5 reactions and 5 genes.

reaction | equation | compartment | EC | gene rule | PMID
THSFST: Thiosulfate Sulfurtransferase | hydrogen cyanide + thiosulfate(2-) ⇌ H+ + Sulfite + thiocyanate | cytosol | 2.8.1.1 | 500638.3.peg.3140 | -
SULRi: sulfite reductase (NADPH2) | 5 H+ + 3 NADPH + Sulfite → 3 H2O + Hydrogen sulfide + 3 NADP+ | cytosol | 1.8.1.2 | EDWATA_02021 and EDWATA_02022 and EDWATA_02023 | -
THSr1dmqpp: Thiosulfate reductase (2-demethylmenaquinone), periplasmatic | 2-Demethylmenaquinol 8 [cytosol] + thiosulfate(2-) [periplasm] → 2-Demethylmenaquinone 8 [cytosol] + Hydrogen sulfide [periplasm] + Sulfite [periplasm] | several | - | - | -
THSr1mqpp: Thiosulfate reductase (Menaquinol), periplasmatic | Menaquinol 8 [cytosol] + thiosulfate(2-) [periplasm] → Hydrogen sulfide [periplasm] + Menaquinone 8 [cytosol] + Sulfite [periplasm] | several | - | - | -
TRDRr: Thioredoxin reductase (EC 1.8.1.9) | H+ + NADPH + Oxidized thioredoxin ⇌ NADP+ + Reduced thioredoxin | cytosol | 1.8.1.9 | 500638.3.peg.1265 | -